KBase model GCF_000817955.1: Transport, extracellular
Organism: Geobacter pickeringii
3 reactions and 2 genes.
The model file names no subsystems; reactions are grouped by the subsystem or pathway that their identifiers have in BiGG, VMH, KEGG or MetaCyc, so a group may be only a fragment of its pathway.

1. L-lactate reversible transport via proton symport (rxn05602_c0)
   H+ [extracellular space] + L-Lactate [extracellular space] <-> H+ [cytosol] + L-Lactate [cytosol]
   Genes: GPICK_RS16645

2. phosphate transport in/out via three Na+ symporter (rxn05313_c0), EC 2.A.58.-.-
   Phosphate [extracellular space] + 3 Na+ [extracellular space] <-> Phosphate [cytosol] + 3 Na+ [cytosol]
   Genes: GPICK_RS08265

3. calcium transport in/out via proton antiporter (rxn05514_c0), EC 2.A.19.-.-
   Ca2+ [extracellular space] + H+ [cytosol] -> Ca2+ [cytosol] + H+ [extracellular space]